Reactions with no subsystem in Lactobacillus delbrueckii subsp. bulgaricus (part 2 of 2)
Subsystem of Lactobacillus delbrueckii subsp. bulgaricus strain Vib44 (Tjmoutinho/Lactobacillus), a genome-scale metabolic model of Lactobacillus delbrueckii subsp. bulgaricus. It holds 261 reactions and 187 genes.

131. 8-methyl-3-oxo-decanoyl-ACP:NADP+ oxidoreductase, EC 1.1.1.0
   NADPH + H+ + 8-methyl-3-oxo-decanoyl-ACP → NADP + 8-methyl-3-hydroxy-decanoyl-ACP  (cytosol)

132. 8-methyl-3-hydroxy-decanoyl-ACP hydro-lyase, EC 4.2.1.0
   8-methyl-3-hydroxy-decanoyl-ACP → H2O + 8-methyl-trans-dec-2-enoyl-ACP  (cytosol)

133. 8-methyl-trans-dec-2-enoyl-ACP:NAD+ oxidoreductase (A-specific), EC 1.3.1.0
   NADH + H+ + 8-methyl-trans-dec-2-enoyl-ACP → NAD + 8-methyl-decanoyl-ACP  (cytosol)
   Genes: 1585_._11_._peg_._1364

134. 8-methyl-decanoyl-ACP:malonyl-[acyl-carrier-protein] C-acyltransferase (decarboxylating), EC 2.3.1.0
   Malonyl-acyl-carrierprotein- + 8-methyl-decanoyl-ACP → CO2 + ACP + 10-methyl-3-oxo-dodecanoyl-ACP  (cytosol)
   Genes: 1585_._11_._peg_._1354 and 1585_._11_._peg_._1358

135. 10-methyl-3-oxo-dodecanoyl-ACP:NADP+ oxidoreductase, EC 1.1.1.0
   NADPH + H+ + 10-methyl-3-oxo-dodecanoyl-ACP → NADP + 10-methyl-3-hydroxy-dodecanoyl-ACP  (cytosol)

136. 10-methyl-3-hydroxy-dodecanoyl-ACP hydro-lyase, EC 4.2.1.0
   10-methyl-3-hydroxy-dodecanoyl-ACP → H2O + 10-methyl-trans-dodec-2-enoyl-ACP  (cytosol)

137. 10-methyl-trans-dodec-2-enoyl-ACP:NAD+ oxidoreductase (A-specific), EC 1.3.1.0
   NADH + H+ + 10-methyl-trans-dodec-2-enoyl-ACP → NAD + 10-methyl-dodecanoyl-ACP  (cytosol)
   Genes: 1585_._11_._peg_._1364

138. 10-methyl-dodecanoyl-ACP:malonyl-[acyl-carrier-protein] C-acyltransferase (decarboxylating), EC 2.3.1.0
   Malonyl-acyl-carrierprotein- + 10-methyl-dodecanoyl-ACP → CO2 + ACP + 12-methyl-3-oxo-tetra-decanoyl-ACP  (cytosol)
   Genes: 1585_._11_._peg_._1354 and 1585_._11_._peg_._1358

139. 12-methyl-3-oxo-tetra-decanoyl-ACP:NADP+ oxidoreductase, EC 1.1.1.0
   NADPH + H+ + 12-methyl-3-oxo-tetra-decanoyl-ACP → NADP + 12-methyl-3-hydroxy-tetra-decanoyl-ACP  (cytosol)

140. 12-methyl-3-hydroxy-tetra-decanoyl-ACP hydro-lyase, EC 4.2.1.0
   12-methyl-3-hydroxy-tetra-decanoyl-ACP → H2O + 12-methyl-trans-tetra-dec-2-enoyl-ACP  (cytosol)

141. 12-methyl-trans-tetra-dec-2-enoyl-ACP:NAD+ oxidoreductase (A-specific), EC 1.3.1.0
   NADH + H+ + 12-methyl-trans-tetra-dec-2-enoyl-ACP → NAD + 12-methyl-tetra-decanoyl-ACP  (cytosol)
   Genes: 1585_._11_._peg_._1364

142. 12-methyl-tetra-decanoyl-ACP:malonyl-[acyl-carrier-protein] C-acyltransferase (decarboxylating), EC 2.3.1.0
   Malonyl-acyl-carrierprotein- + 12-methyl-tetra-decanoyl-ACP → CO2 + ACP + 14-methyl-3-oxo-hexa-decanoyl-ACP  (cytosol)
   Genes: 1585_._11_._peg_._1354 and 1585_._11_._peg_._1358

143. 14-methyl-3-oxo-hexa-decanoyl-ACP:NADP+ oxidoreductase, EC 1.1.1.0
   NADPH + H+ + 14-methyl-3-oxo-hexa-decanoyl-ACP → NADP + 14-methyl-3-hydroxy-hexa-decanoyl-ACP  (cytosol)

144. 14-methyl-3-hydroxy-hexa-decanoyl-ACP hydro-lyase, EC 4.2.1.0
   14-methyl-3-hydroxy-hexa-decanoyl-ACP → H2O + 14-methyl-trans-hexa-dec-2-enoyl-ACP  (cytosol)

145. 14-methyl-trans-hexa-dec-2-enoyl-ACP:NAD+ oxidoreductase (A-specific), EC 1.3.1.0
   NADH + H+ + 14-methyl-trans-hexa-dec-2-enoyl-ACP → NAD + 14-methyl-hexa-decanoyl-ACP  (cytosol)
   Genes: 1585_._11_._peg_._1364

146. DNA replication
   → DNA replication  (cytosol)
   Genes: (1585_._11_._peg_._1251 or 1585_._11_._peg_._1570) and (1585_._11_._peg_._1285 or 1585_._11_._peg_._1843) and 1585_._11_._peg_._1018 and 1585_._11_._peg_._1043 and 1585_._11_._peg_._1141 and 1585_._11_._peg_._1233 and 1585_._11_._peg_._1243 and 1585_._11_._peg_._1244 and 1585_._11_._peg_._1428 and 1585_._11_._peg_._1429 and 1585_._11_._peg_._1553 and 1585_._11_._peg_._1559 and 1585_._11_._peg_._1835 and 1585_._11_._peg_._1837 and 1585_._11_._peg_._1840 and 1585_._11_._peg_._1841 and 1585_._11_._peg_._418 and 1585_._11_._peg_._737 and 1585_._11_._peg_._906

147. ATP:guanidinoethyyl-methyl-phosphate phosphotransferase, EC 2.7.3.7
   ATP + Guanidinoethyl methyl phosphate ⇌ ADP + H+ + N'-Phosphoguanidinoethyl methyl phosphate  (cytosol)
   Genes: 1585_._11_._peg_._484

148. ATP:D-ribose-5-phosphate 1-phosphotransferase, EC 2.7.1.18
   ATP + H+ + ribose-5-phosphate ⇌ ADP + Ribose 1,5-bisphosphate  (cytosol)
   Genes: 1585_._11_._peg_._664

149. isohexadecanoyl-phosphatidate cytidylyltransferase, EC 2.7.7.41
   CTP + 1,2-diisohexadecanoyl-sn-glycerol 3-phosphate ⇌ PPi + H+ + CDP-1,2-diisohexadecanoylglycerol  (cytosol)
   Genes: 1585_._11_._peg_._978

150. rxn03463, EC 2.4.99.8
   CMP-N-acetylneuraminate + GT1a ⇌ CMP + H+ + GQ1  (cytosol)
   Genes: 1585_._11_._peg_._1052

151. Lactose galactohydrolase, EC 3.2.1.108, 3.2.1.23
   H2O + LACT ⇌ D-Glucose + Galactose  (cytosol)
   Genes: 1585_._11_._peg_._844 or 1585_._11_._peg_._844

152. D-glucose aldose-ketose-isomerase, EC 5.3.1.5
   D-Glucose ⇌ D-Fructose  (cytosol)
   Genes: 1585_._11_._peg_._657

153. ATP:D-fructose 6-phosphotransferase, EC 2.7.1.1, 2.7.1.4
   ATP + D-Fructose ⇌ ADP + H+ + D-fructose-6-phosphate  (cytosol)
   Genes: 1585_._11_._peg_._4

154. ITP:D-fructose-6-phosphate 1-phosphotransferase, EC 2.7.1.11
   ITP + D-fructose-6-phosphate ⇌ H+ + IDP + D-fructose-1,6-bisphosphate  (cytosol)
   Genes: 1585_._11_._peg_._1810 or 1585_._11_._peg_._1811

155. UTP:D-fructose-6-phosphate 1-phosphotransferase, EC 2.7.1.11
   UTP + D-fructose-6-phosphate ⇌ UDP + H+ + D-fructose-1,6-bisphosphate  (cytosol)
   Genes: 1585_._11_._peg_._1810 or 1585_._11_._peg_._1811

156. ADP:D-fructose-6-phosphate 1-phosphotransferase, EC 2.7.1.146
   ADP + D-fructose-6-phosphate ⇌ AMP + 2 H+ + D-fructose-1,6-bisphosphate  (cytosol)
   Genes: 1585_._11_._peg_._1623 or 1585_._11_._peg_._490

157. CTP:D-fructose-6-phosphate 1-phosphotransferase, EC 2.7.1.11
   CTP + D-fructose-6-phosphate ⇌ H+ + CDP + D-fructose-1,6-bisphosphate  (cytosol)
   Genes: 1585_._11_._peg_._1810 or 1585_._11_._peg_._1811

158. D-Mannitol-1-phosphate:NAD+ 5-oxidoreductase, EC 1.1.1.17
   NAD + D-mannitol-1-phosphate ⇌ NADH + H+ + D-fructose-6-phosphate  (cytosol)
   Genes: 1585_._11_._peg_._453 or 1585_._11_._peg_._453

159. D-mannose-6-phosphate aldose-ketose-isomerase, EC 5.3.1.8
   D-mannose-6-phosphate ⇌ D-fructose-6-phosphate  (cytosol)
   Genes: 1585_._11_._peg_._3

160. D-glucose-6-phosphate aldose-ketose-isomerase, EC 5.3.1.9
   D-glucose-6-phosphate ⇌ D-fructose-6-phosphate  (cytosol)
   Genes: 1585_._11_._peg_._657

161. beta-D-fructose-2,6-bisphosphate 2-phosphohydrolase, EC 3.1.3.46
   H2O + D-Fructose 2,6-bisphosphate ⇌ Phosphate + 2 H+ + D-fructose-6-phosphate  (cytosol)
   Genes: 1585_._11_._peg_._1001

162. Gal-beta1->3GalNAc-beta1->4Gal-beta1->4Glc-beta1->1'Cer galactohydrolase, EC 3.2.1.23
   H2O + GA1 ⇌ Galactose + GA2  (cytosol)
   Genes: 1585_._11_._peg_._844

163. ATP:nucleoside-phosphate phosphotransferase, EC 2.7.4.4
   ATP + Nucleoside phosphate ⇌ ADP + NDP  (cytosol)
   Genes: 1585_._11_._peg_._1045

164. L-Serine hydro-lyase (adding homocysteine), EC 4.2.1.22
   L-Serine + Homocysteine ⇌ H2O + Cystathionine  (cytosol)
   Genes: 1585_._11_._peg_._962 or 1585_._11_._peg_._962

165. CDP-diacylglycerol synthetase (n-C14:1), EC 2.7.7.41
   CTP + 1,2-ditetradec-7-enoyl-sn-glycerol 3-phosphate ⇌ PPi + H+ + CDP-1,2-ditetradec-7-enoylglycerol  (cytosol)
   Genes: 1585_._11_._peg_._978

166. O3-acetyl-L-serine:thiosulfate 2-amino-2-carboxyethyltransferase (reducing, L-cysteine-forming), EC 2.5.1.47, 2.5.1.49
   H2S2O3 + O-Acetyl-L-serine + trdrd → Acetate + H+ + Sulfite + L-Cysteine + trdox  (cytosol)
   Genes: 1585_._11_._peg_._1090

167. rxn03185, EC 2.4.99.8
   CMP-N-acetylneuraminate + GD1a ⇌ CMP + H+ + GT1b  (cytosol)
   Genes: 1585_._11_._peg_._1052

168. rxn02687, EC 1.1.1.379, 1.2.1.-
   NAD + (R)-Mandelate ⇌ NADH + H+ + Benzoylformate  (cytosol)
   Genes: 1585_._11_._peg_._986

169. ATP:sedoheptulose 1-phosphotransferase, EC 2.7.1.3
   ATP + Volemulose ⇌ ADP + Sedoheptulose 1-phosphate  (cytosol)
   Genes: 1585_._11_._peg_._1916

170. reduced-riboflavin:NAD+ oxidoreductase, EC 1.5.1.30, 1.5.1.41
   NADH + 2 H+ + Riboflavin ⇌ NAD + Reduced riboflavin  (cytosol)
   Genes: 1585_._11_._peg_._1055

171. NAD kinase (dTTP), EC 2.7.1.23
   NAD + TTP ⇌ NADP + H+ + dTDP  (cytosol)
   Genes: 1585_._11_._peg_._546

172. methionyl aminopeptidase
   H2O + gly-pro-L → Glycine + L-Proline  (cytosol)
   Genes: 1585_._11_._peg_._517 or 1585_._11_._peg_._1059

173. isotetradecanoyl-phosphatidate cytidylyltransferase, EC 2.7.7.41
   CTP + 1,2-diisotetradecanoyl-sn-glycerol 3-phosphate ⇌ PPi + H+ + CDP-1,2-diisotetradecanoylglycerol  (cytosol)
   Genes: 1585_._11_._peg_._978

174. lactate oxidation, EC 1.1.2.3
   L-Lactate + Ubiquinone-8 → Pyruvate + Ubiquinol-8  (cytosol)
   Genes: 1585_._11_._peg_._44 or 1585_._11_._peg_._74

175. Biuret amidohydrolase, EC 3.5.1.84
   H2O + H+ + Biuret ⇌ CO2 + NH3 + Urea  (cytosol)
   Genes: 1585_._11_._peg_._57 or 1585_._11_._peg_._728

176. 14-methyl-trans-pentadec-2-enoyl-ACP:NAD+ oxidoreductase (A-specific), EC 1.3.1.0
   NADH + H+ + 14-methyl-trans-pentadec-2-enoyl-ACP → NAD + 14-methyl-pentadecanoyl-ACP  (cytosol)
   Genes: 1585_._11_._peg_._1364

177. Undecaprenyl-diphospho-N-acetylmuramoyl-(N-acetylglucosamine)-, EC 6.3.1.2
   ATP + NH3 + Undecaprenyl-diphospho-N-acetylmuramoyl-(N-acetylglucosamine)-L-alanyl-D-glutamyl-L-lysyl-D-alanyl-D-alanine → ADP + Phosphate + H+ + Undecaprenyl-diphospho-N-acetylmuramoyl-(N-acetylglucosamine)-L-alanyl-D-glutaminyl-L-lysyl-D-alanyl-D-alanine  (cytosol)
   Genes: 1585_._11_._peg_._1104

178. 10-methyl-trans-undec-2-enoyl-ACP:NAD+ oxidoreductase (A-specific), EC 1.3.1.0
   NADH + H+ + 10-methyl-trans-undec-2-enoyl-ACP → NAD + 10-methyl-undecanoyl-ACP  (cytosol)
   Genes: 1585_._11_._peg_._1364

179. 10-methyl-undecanoyl-ACP:malonyl-[acyl-carrier-protein] C-acyltransferase (decarboxylating), EC 2.3.1.0
   Malonyl-acyl-carrierprotein- + 10-methyl-undecanoyl-ACP → CO2 + ACP + 12-methyl-3-oxo-tridecanoyl-ACP  (cytosol)
   Genes: 1585_._11_._peg_._1354 and 1585_._11_._peg_._1358

180. 6-methyl-trans-hept-2-enoyl-ACP:NAD+ oxidoreductase (A-specific), EC 1.3.1.0
   NADH + H+ + 6-methyl-trans-hept-2-enoyl-ACP → NAD + 6-methyl-heptanoyl-ACP  (cytosol)
   Genes: 1585_._11_._peg_._1364

181. 6-methyl-heptanoyl-ACP:malonyl-[acyl-carrier-protein] C-acyltransferase (decarboxylating), EC 2.3.1.0
   Malonyl-acyl-carrierprotein- + 6-methyl-heptanoyl-ACP → CO2 + ACP + 8-methyl-3-oxo-nonanoyl-ACP  (cytosol)
   Genes: 1585_._11_._peg_._1354 and 1585_._11_._peg_._1358

182. guanylate kinase (GMP:dATP)
   H+ + dATP + GMP ⇌ GDP + dADP  (cytosol)
   Genes: 1585_._11_._peg_._1045

183. rxn03282, EC 1.1.1.1
   NAD + 5beta-Cholestane-3alpha,7alpha,26-triol ⇌ NADH + H+ + 3alpha,7alpha-Dihydroxy-5beta-cholestan-26-al  (cytosol)
   Genes: 1585_._11_._peg_._1372 or 1585_._11_._peg_._1373 or 1585_._11_._peg_._1374 or 1585_._11_._peg_._1633

184. RNA transcription
   → RNA transcription  (cytosol)
   Genes: (1585_._11_._peg_._878 or 1585_._11_._peg_._879 or 1585_._11_._peg_._880) and 1585_._11_._peg_._1019 and 1585_._11_._peg_._1833 and 1585_._11_._peg_._340 and 1585_._11_._peg_._341 and 1585_._11_._peg_._376 and 1585_._11_._peg_._88 and 1585_._11_._peg_._89 and 1585_._11_._peg_._973

185. CDP-diacylglycerol synthetase (n-C12:0), EC 2.7.7.41
   CTP + 1,2-didodecanoyl-sn-glycerol 3-phosphate ⇌ PPi + H+ + CDP-1,2-didodecanoylglycerol  (cytosol)
   Genes: 1585_._11_._peg_._978

186. aminopeptidase, EC 3.4.13.18
   H2O + Ala-Leu → L-Alanine + L-Leucine  (cytosol)
   Genes: 1585_._11_._peg_._517 or 1585_._11_._peg_._1059

187. isotetradecanoyl-lipoteichoic acid synthesis (n=24), linked, unsubstituted, EC 2.7.8.12
   24 CDPglycerol + Diglucosyl-1,2 diisotetradecanoylglycerol ⇌ 24 CMP + 24 H+ + Isotetradecanoyllipoteichoic acid (n=24), linked, unsubstituted  (cytosol)
   Genes: 1585_._11_._peg_._405

188. isotetradecanoyl-lipoteichoic acid synthesis (n=24), unlinked, D-alanine substituted
   24 ATP + 24 D-Alanine + Isotetradecanoyllipoteichoic acid (n=24), linked, unsubstituted → 24 PPi + 24 AMP + 48 H+ + Isotetradecanoyllipoteichoic acid (n=24), linked, D-alanine substituted  (cytosol)
   Genes: 1585_._11_._peg_._1769

189. isotetradecanoyl-lipoteichoic acid synthesis (n=24), linked, glucose substituted, EC 2.4.1.52
   24 UDP-glucose + Isotetradecanoyllipoteichoic acid (n=24), linked, unsubstituted ⇌ 24 UDP + Isotetradecanoyllipoteichoic acid (n=24), linked, glucose substituted  (cytosol)
   Genes: 1585_._11_._peg_._408

190. Secondary_alcohol:NAD+ oxidoreductase, EC 1.1.1.1
   NAD + Secondary alcohol ⇌ NADH + H+ + Ketone  (cytosol)
   Genes: 1585_._11_._peg_._1372 or 1585_._11_._peg_._1373 or 1585_._11_._peg_._1374 or 1585_._11_._peg_._1633

191. Protein biosynthesis
   → Protein biosynthesis  (cytosol)
   Genes: (1585_._11_._peg_._1113 or 1585_._11_._peg_._1596) and (1585_._11_._peg_._1439 or 1585_._11_._peg_._1440 or 1585_._11_._peg_._838) and 1585_._11_._peg_._1002 and 1585_._11_._peg_._1010 and 1585_._11_._peg_._1032 and 1585_._11_._peg_._1042 and 1585_._11_._peg_._1060 and 1585_._11_._peg_._1061 and 1585_._11_._peg_._1120 and 1585_._11_._peg_._1121 and 1585_._11_._peg_._1134 and 1585_._11_._peg_._1135 and 1585_._11_._peg_._1140 and 1585_._11_._peg_._1200 and 1585_._11_._peg_._1209 and 1585_._11_._peg_._1222 and 1585_._11_._peg_._1348 and 1585_._11_._peg_._1349 and 1585_._11_._peg_._1530 and 1585_._11_._peg_._1584 and 1585_._11_._peg_._1592 and 1585_._11_._peg_._1606 and 1585_._11_._peg_._1611 and 1585_._11_._peg_._1834 and 1585_._11_._peg_._1842 and 1585_._11_._peg_._1844 and 1585_._11_._peg_._1846 and 1585_._11_._peg_._1882 and 1585_._11_._peg_._198 and 1585_._11_._peg_._291 and 1585_._11_._peg_._295 and 1585_._11_._peg_._309 and 1585_._11_._peg_._320 and 1585_._11_._peg_._327 and 1585_._11_._peg_._346 and 1585_._11_._peg_._347 and 1585_._11_._peg_._349 and 1585_._11_._peg_._350 and 1585_._11_._peg_._351 and 1585_._11_._peg_._352 and 1585_._11_._peg_._353 and 1585_._11_._peg_._354 and 1585_._11_._peg_._355 and 1585_._11_._peg_._356 and 1585_._11_._peg_._357 and 1585_._11_._peg_._358 and 1585_._11_._peg_._359 and 1585_._11_._peg_._360 and 1585_._11_._peg_._361 and 1585_._11_._peg_._362 and 1585_._11_._peg_._363 and 1585_._11_._peg_._364 and 1585_._11_._peg_._365 and 1585_._11_._peg_._366 and 1585_._11_._peg_._367 and 1585_._11_._peg_._368 and 1585_._11_._peg_._369 and 1585_._11_._peg_._373 and 1585_._11_._peg_._374 and 1585_._11_._peg_._375 and 1585_._11_._peg_._377 and 1585_._11_._peg_._382 and 1585_._11_._peg_._383 and 1585_._11_._peg_._421 and 1585_._11_._peg_._422 and 1585_._11_._peg_._423 and 1585_._11_._peg_._686 and 1585_._11_._peg_._692 and 1585_._11_._peg_._714 and 1585_._11_._peg_._738 and 1585_._11_._peg_._739 and 1585_._11_._peg_._882 and 1585_._11_._peg_._883 and 1585_._11_._peg_._889 and 1585_._11_._peg_._983

192. CDP-diacylglycerol synthetase (n-C16:1), EC 2.7.7.41
   CTP + 1,2-dihexadec-9-enoyl-sn-glycerol 3-phosphate ⇌ PPi + H+ + CDP-1,2-dihexadec-9-enoylglycerol  (cytosol)
   Genes: 1585_._11_._peg_._978

193. anteisopentadecanoyl-phosphatidate cytidylyltransferase, EC 2.7.7.41
   CTP + 1,2-dianteisopentadecanoyl-sn-glycerol 3-phosphate ⇌ PPi + H+ + CDP-1,2-dianteisopentadecanoylglycerol  (cytosol)
   Genes: 1585_._11_._peg_._978

194. UDPglucosamine 4-epimerase, EC 5.1.3.16
   UDP-glucosamine ⇌ UDP-galactosamine  (cytosol)
   Genes: 1585_._11_._peg_._2019

195. Arbutin 6-phosphate glucohydrolase, EC 3.2.1.86
   H2O + Arbutin-6P ⇌ D-glucose-6-phosphate + Quinol  (cytosol)
   Genes: 1585_._11_._peg_._249 or 1585_._11_._peg_._250 or 1585_._11_._peg_._876

196. 6-phospho-beta-glucosidase
   H2O + Salicin-6P → D-glucose-6-phosphate + Saligenin  (cytosol)
   Genes: 1585_._11_._peg_._249 or 1585_._11_._peg_._250 or 1585_._11_._peg_._876

197. ATP:erythritol 4-phosphotransferase, EC 2.7.1.27
   ATP + Phycite ⇌ ADP + D-Erythritol 4-phosphate  (cytosol)
   Genes: 1585_._11_._peg_._1746 or 1585_._11_._peg_._1747

198. 3-Oxooctodecanoyl-ACP:malonyl-[acyl-carrier-protein] C-acyltransferase (decarboxylating), EC 2.3.1.0
   hexadecanoyl-acp + Malonyl-acyl-carrierprotein- → CO2 + ACP + 3-Oxooctodecanoyl-ACP  (cytosol)
   Genes: 1585_._11_._peg_._1354 and 1585_._11_._peg_._1358

199. rxn04132
   H2O + 5-Hydroxyisourate → CO2 + H+ + (R)-Allantoin  (cytosol)

200. anteisopentadecanoyl-lipoteichoic acid synthesis (n=24), linked, unsubstituted, EC 2.7.8.12
   24 CDPglycerol + Diglucosyl-1,2 dianteisopentadecanoylglycerol ⇌ 24 CMP + 24 H+ + Anteisopentadecanoyllipoteichoic acid (n=24), linked, unsubstituted  (cytosol)
   Genes: 1585_._11_._peg_._405

201. anteisopentadecanoyl-lipoteichoic acid synthesis (n=24), linked, glucose substituted, EC 2.4.1.52
   24 UDP-glucose + Anteisopentadecanoyllipoteichoic acid (n=24), linked, unsubstituted ⇌ 24 UDP + Anteisopentadecanoyllipoteichoic acid (n=24), linked, glucose substituted  (cytosol)
   Genes: 1585_._11_._peg_._408

202. anteisopentadecanoyl-lipoteichoic acid synthesis (n=24), unlinked, D-alanine substituted
   24 ATP + 24 D-Alanine + Anteisopentadecanoyllipoteichoic acid (n=24), linked, unsubstituted → 24 PPi + 24 AMP + 47 H+ + Anteisopentadecanoyllipoteichoic acid (n=24), linked, D-alanine substituted  (cytosol)
   Genes: 1585_._11_._peg_._1769

203. ATP:protein-L-histidine N(pi)-phosphotransferase, EC 2.7.13.1
   ATP + Protein histidine ⇌ ADP + H+ + Protein N-pros-phosphohistidine  (cytosol)
   Genes: 1585_._11_._peg_._650

204. L-Serine hydro-lyase (adding homocysteine), EC 4.2.1.22
   L-Serine + Selenohomocysteine ⇌ H2O + Selenocystathionine  (cytosol)
   Genes: 1585_._11_._peg_._962

205. CDP-diacylglycerol synthetase (n-C18:1), EC 2.7.7.41
   CTP + 1,2-dioctadec-11-enoyl-sn-glycerol 3-phosphate ⇌ PPi + H+ + CDP-1,2-dioctadec-11-enoylglycerol  (cytosol)
   Genes: 1585_._11_._peg_._978

206. rxn06750, EC 2.4.99.8
   CMP-N-acetylneuraminate + GM2 ⇌ CMP + H+ + GD2  (cytosol)
   Genes: 1585_._11_._peg_._1052

207. CDP-diacylglycerol synthetase (n-C16:0), EC 2.7.7.41
   CTP + 1,2-dihexadecanoyl-sn-glycerol 3-phosphate ⇌ PPi + H+ + CDP-1,2-dihexadecanoylglycerol  (cytosol)
   Genes: 1585_._11_._peg_._978

208. 4-methyl-trans-pent-2-enoyl-ACP:NAD+ oxidoreductase (A-specific), EC 1.3.1.0
   NADH + H+ + 4-methyl-trans-pent-2-enoyl-ACP → NAD + 4-methyl-pentanoyl-ACP  (cytosol)
   Genes: 1585_._11_._peg_._1364

209. 4-methyl-pentanoyl-ACP:malonyl-[acyl-carrier-protein] C-acyltransferase (decarboxylating), EC 2.3.1.0
   Malonyl-acyl-carrierprotein- + 4-methyl-pentanoyl-ACP → CO2 + ACP + 6-methyl-3-oxo-heptanoyl-ACP  (cytosol)
   Genes: 1585_._11_._peg_._1354 and 1585_._11_._peg_._1358

210. 12-methyl-trans-tridec-2-enoyl-ACP:NAD+ oxidoreductase (A-specific), EC 1.3.1.0
   NADH + H+ + 12-methyl-trans-tridec-2-enoyl-ACP → NAD + 12-methyl-tridecanoyl-ACP  (cytosol)
   Genes: 1585_._11_._peg_._1364

211. 12-methyl-tridecanoyl-ACP:malonyl-[acyl-carrier-protein] C-acyltransferase (decarboxylating), EC 2.3.1.0
   Malonyl-acyl-carrierprotein- + 12-methyl-tridecanoyl-ACP → CO2 + ACP + 14-methyl-3-oxo-pentadecanoyl-ACP  (cytosol)
   Genes: 1585_._11_._peg_._1354 and 1585_._11_._peg_._1358

212. [Protein]-L-serine epimerase, EC 5.1.1.16
   Protein serine ⇌ [Protein]-D-serine  (cytosol)
   Genes: 1585_._11_._peg_._470

213. ADP:D-ribose-5-phosphate adenylyltransferase, EC 2.7.7.35
   ADP + ribose-5-phosphate ⇌ Phosphate + ADPribose  (cytosol)
   Genes: 1585_._11_._peg_._1942

214. isopentadecanoyl-lipoteichoic acid synthesis (n=24), linked, unsubstituted, EC 2.7.8.12
   24 CDPglycerol + Diglucosyl-1,2 diisopentadecanoylglycerol ⇌ 24 CMP + 24 H+ + Isopentadecanoyllipoteichoic acid (n=24), linked, unsubstituted  (cytosol)
   Genes: 1585_._11_._peg_._405

215. isopentadecanoyl-lipoteichoic acid synthesis (n=24), linked, glucose substituted, EC 2.4.1.52
   24 UDP-glucose + Isopentadecanoyllipoteichoic acid (n=24), linked, unsubstituted ⇌ 24 UDP + Isopentadecanoyllipoteichoic acid (n=24), linked, glucose substituted  (cytosol)
   Genes: 1585_._11_._peg_._408

216. isopentadecanoyl-lipoteichoic acid synthesis (n=24), unlinked, D-alanine substituted
   24 ATP + 24 D-Alanine + Isopentadecanoyllipoteichoic acid (n=24), linked, unsubstituted → 24 PPi + 24 AMP + 48 H+ + Isopentadecanoyllipoteichoic acid (n=24), linked, D-alanine substituted  (cytosol)
   Genes: 1585_._11_._peg_._1769

217. CMP-N-acetylneuraminate:alpha-N-acetylneuraminyl-2,3-beta-D-galactoside alpha-2,8-N-acetylneuraminyltransferase, EC 2.4.99.8
   CMP-N-acetylneuraminate + alpha-N-Acetylneuraminyl-2,3-beta-D-galactosyl-R ⇌ CMP + H+ + alpha-N-Acetylneuraminyl-2,8-alpha-N-acetylneuraminyl-2,3-beta-D- galactosyl-R  (cytosol)
   Genes: 1585_._11_._peg_._1052

218. S-Methyl-3-phospho-1-thio-D-glycerate phosphohydrolase, EC 3.1.3.14
   H2O + S-Methyl-3-phospho-1-thio-D-glycerate ⇌ Phosphate + H+ + S-Methyl-1-thio-D-glycerate  (cytosol)
   Genes: 1585_._11_._peg_._796

219. Lysolecithin 2,3-acylmutase, EC 5.4.1.1
   3-Lysolecithin ⇌ 2-Lysolecithin  (cytosol)
   Genes: 1585_._11_._peg_._615

220. isopentadecanoyl-phosphatidate cytidylyltransferase, EC 2.7.7.41
   CTP + 1,2-diisopentadecanoyl-sn-glycerol 3-phosphate ⇌ PPi + H+ + CDP-1,2-diisopentadecanoylglycerol  (cytosol)
   Genes: 1585_._11_._peg_._978

221. Dihydrolipoamide:NAD+ oxidoreductase, EC 1.8.1.4
   NAD + Dihydrolipoamide ⇌ NADH + H+ + Lipoamide  (cytosol)
   Genes: 1585_._11_._peg_._725

222. 6-phospho-beta-D-glucosyl-(1->4)-D-glucose 6-phosphoglucohydrolase, EC 3.2.1.86
   H2O + cellobiose 6-phoshate → D-Glucose + D-glucose-6-phosphate  (cytosol)
   Genes: (1585_._11_._peg_._249 or 1585_._11_._peg_._250 or 1585_._11_._peg_._876) or (1585_._11_._peg_._249 or 1585_._11_._peg_._250 or 1585_._11_._peg_._876)

223. 8-methyl-trans-non-2-enoyl-ACP:NAD+ oxidoreductase (A-specific), EC 1.3.1.0
   NADH + H+ + 8-methyl-trans-non-2-enoyl-ACP → NAD + 8-methyl-nonanoyl-ACP  (cytosol)
   Genes: 1585_._11_._peg_._1364

224. 8-methyl-nonanoyl-ACP:malonyl-[acyl-carrier-protein] C-acyltransferase (decarboxylating), EC 2.3.1.0
   Malonyl-acyl-carrierprotein- + 8-methyl-nonanoyl-ACP → CO2 + ACP + 10-methyl-3-oxo-undecanoyl-ACP  (cytosol)
   Genes: 1585_._11_._peg_._1354 and 1585_._11_._peg_._1358

225. myristoyl-lipoteichoic acid synthesis (n=24), linked, unsubstituted, EC 2.7.8.12
   24 CDPglycerol + Diglucosyl-1,2 dimyristoylglycerol ⇌ 24 CMP + 24 H+ + Myristoyllipoteichoic acid (n=24), linked, unsubstituted  (cytosol)
   Genes: 1585_._11_._peg_._405

226. myristoyl-lipoteichoic acid synthesis (n=24), unlinked, D-alanine substituted
   24 ATP + 24 D-Alanine + Myristoyllipoteichoic acid (n=24), linked, unsubstituted → 24 PPi + 24 AMP + 50 H+ + Myristoyllipoteichoic acid (n=24), linked, D-alanine substituted  (cytosol)
   Genes: 1585_._11_._peg_._1769

227. myristoyl-lipoteichoic acid synthesis (n=24), linked, glucose substituted, EC 2.4.1.52
   24 UDP-glucose + Myristoyllipoteichoic acid (n=24), linked, unsubstituted ⇌ 24 UDP + Myristoyllipoteichoic acid (n=24), linked, glucose substituted  (cytosol)
   Genes: 1585_._11_._peg_._408

228. Undecaprenyl-diphospho-N-acetylmuramoyl-(N-acetylglucosamine)-, EC 6.3.1.2
   ATP + NH3 + Undecaprenyl-diphospho-N-acetylmuramoyl--N-acetylglucosamine-L-ala-D-glu-meso-2-6-diaminopimeloyl-D-ala-D-ala → ADP + Phosphate + H+ + Undecaprenyl-diphospho-N-acetylmuramoyl-(N-acetylglucosamine)-L-alanyl-D-glutaminyl-meso-2,6-diaminopimeloyl-D-alanyl-D-alanine  (cytosol)
   Genes: 1585_._11_._peg_._1104

229. CDP-glycerol:poly(glycerophosphate) glycerophosphotransferase, EC 2.7.8.12
   45 CDPglycerol + N-Acetyl-beta-D-mannosaminyl-1,4-N-acetyl-D- glucosaminyldiphosphoundecaprenol ⇌ 45 CMP + 45 H+ + Prenol-45n teichoic acid  (cytosol)
   Genes: 1585_._11_._peg_._405 and 1585_._11_._peg_._405

230. Poly(glycerol-phosphate) alpha-glucosyltransferase, EC 2.4.1.52
   45 UDP-glucose + Prenol-45n teichoic acid ⇌ 45 UDP + Prenol-45n teichoic acid-glucose substituted  (cytosol)
   Genes: 1585_._11_._peg_._408

231. D-alanine-poly(phosphoribitol) ligase, EC 6.1.1.13
   45 ATP + 45 D-Alanine + Prenol-45n teichoic acid → 45 PPi + 45 AMP + 90 H+ + Prenol-45n teichoic acid-alanine substituted  (cytosol)
   Genes: 1585_._11_._peg_._1769 and 1585_._11_._peg_._1771 and 1585_._11_._peg_._1772

232. adenylate kinase (Inorganic triphosphate)
   AMP + Triphosphate ⇌ ADP + PPi  (cytosol)
   Genes: 1585_._11_._peg_._371

233. rxn04133
   H2O + 5-Hydroxyisourate → CO2 + H+ + Allantoin  (cytosol)

234. palmitoyl-lipoteichoic acid synthesis (n=24), linked, unsubstituted, EC 2.7.8.12
   24 CDPglycerol + Diglucosyl-1,2 dipalmitoylglycerol ⇌ 24 CMP + 24 H+ + Palmitoyllipoteichoic acid (n=24), linked, unsubstituted  (cytosol)
   Genes: 1585_._11_._peg_._405

235. palmitoyl-lipoteichoic acid synthesis (n=24), linked, glucose substituted, EC 2.4.1.52
   24 UDP-glucose + Palmitoyllipoteichoic acid (n=24), linked, unsubstituted ⇌ 24 UDP + Palmitoyllipoteichoic acid (n=24), linked, glucose substituted  (cytosol)
   Genes: 1585_._11_._peg_._408

236. palmitoyl-lipoteichoic acid synthesis (n=24), unlinked, D-alanine substituted
   24 ATP + 24 D-Alanine + Palmitoyllipoteichoic acid (n=24), linked, unsubstituted → 24 PPi + 24 AMP + 48 H+ + Palmitoyllipoteichoic acid (n=24), linked, D-alanine substituted  (cytosol)
   Genes: 1585_._11_._peg_._1769

237. hydrogen peroxide reductase (thioredoxin), EC 1.11.1.-
   H2O2 + trdrd → 2 H2O + trdox  (cytosol)
   Genes: Thioredoxin

238. trans-Octodec-2-enoyl-ACP:NAD+ oxidoreductase (A-specific), EC 1.3.1.0
   NADH + H+ + trans-Octodec-2-enoyl-ACP → NAD + Octodecanoyl-ACP  (cytosol)
   Genes: 1585_._11_._peg_._1364

239. rxn06759, EC 2.4.99.8
   CMP-N-acetylneuraminate + GM1 ⇌ CMP + H+ + GD1b  (cytosol)
   Genes: 1585_._11_._peg_._1052

240. CDP-diacylglycerol synthetase (n-C14:0), EC 2.7.7.41
   CTP + 1,2-ditetradecanoyl-sn-glycerol 3-phosphate ⇌ PPi + H+ + CDP-1,2-ditetradecanoylglycerol  (cytosol)
   Genes: 1585_._11_._peg_._978

241. 2-dehydropantoate formaldehyde-lyase (3-methyl-2-oxobutanoate-forming), EC 2.1.2.11, 4.1.2.12
   2-Dehydropantoate ⇌ Formaldehyde + 3-Methyl-2-oxobutanoate  (cytosol)
   Genes: 1585_._11_._peg_._1068

242. formaldehyde:NAD+ oxidoreductase (mycothiol-formylating), EC 1.2.1.-, 1.2.1.66
   NAD + Formaldehyde + Mycothiol ⇌ NADH + H+ + S-Formylmycothiol  (cytosol)
   Genes: 1585_._11_._peg_._986

243. Adenosine 3',5'-bisphosphate 3'-phosphohydrolase, EC 3.1.3.7
   H2O + Adenosine 3-5-bisphosphate → Phosphate + AMP  (cytosol)

244. TECA4S
   H2O + 30 UDP-glucose + 30 UDP-N-acetyl-D-galactosamine → 30 UDP + 30 H+ + 30 UMP + tcam  (cytosol)

245. Lysophospholipase L2 (2-acylglycerophosphoethanolamine, n-C18:0), EC 3.1.1.5
   H+ + Glycerophosphoethanolamine + ocdca → H2O + 2-Acyl-sn-glycero-3-phosphoethanolamine (n-C18:0)  (cytosol)

246. Phospholipase A1 (phosphatidylethanolamine, n-C18:0) (periplasm), EC 3.1.1.32
   H+ + ocdca + 2-Acyl-sn-glycero-3-phosphoethanolamine (n-C18:0) → H2O + phosphatidylethanolamine dioctadecanoyl  (cytosol)

247. 2-octaprenyl-6-methoxyphenol hydroxylase
   O2 + 2-Octaprenyl-6-methoxyphenol → H2O + 2-Octaprenyl-6-methoxy-1,4-benzoquinone  (cytosol)

248. Lysophospholipase L1 (2-acylglycerophosphoglycerol, n-C18:0) (periplasm), EC 3.1.1.5
   H+ + ocdca + Glycerophosphoglycerol → H2O + 1-Acyl-sn-glycero-3-phosphoglycerol octadecanoyl  (cytosol)

249. Phospholipase A2 (phosphatidylglycerol, n-C18:0) (periplasm), EC 3.1.1.4
   H+ + ocdca + 1-Acyl-sn-glycero-3-phosphoglycerol octadecanoyl → H2O + Phosphatidylglycerol dioctadecanoyl  (cytosol)

250. stearoyl-cardiolipin synthase
   2 Phosphatidylglycerol dioctadecanoyl → Glycerol + Stearoylcardiolipin (B. subtilis)  (cytosol)

251. 2-octaprenylphenol hydroxylase
   O2 + 2 2-Octaprenylphenol → 2 2-Octaprenyl-6-hydroxyphenol  (cytosol)

252. trans-hexaprenyltranstransferase, EC 2.5.1.-, 2.5.1.30
   Isopentenyldiphosphate + all-trans-Hexaprenyl diphosphate → PPi + H+ + all-trans-Heptaprenyl diphosphate  (cytosol)

253. rxn12008, EC 2.5.1.-
   Isopentenyldiphosphate + all-trans-Heptaprenyl diphosphate → PPi + H+ + Farnesylfarnesylgeraniol  (cytosol)

254. Methyltransferase, EC 2.1.1.-
   S-Adenosyl-L-methionine + Tetrahydropteroyltri-L-glutamate → S-Adenosyl-homocysteine + H+ + 5-Methyltetrahydropteroyltri-L-glutamate  (cytosol)
   Genes: 1585_._11_._peg_._953

255. S-Adenosyl-L-methionine:[myelin-basic-protein]-arginine Nw-methyltransferase, EC 2.1.1.126
   S-Adenosyl-L-methionine + [Myelin basic protein]-arginine ⇌ S-Adenosyl-homocysteine + H+ + [Myelin basic protein]-N(omega)-methylarginine  (cytosol)
   Genes: 1585_._11_._peg_._1206

256. S-adenosylmethione:2-demthylmenaquinone methyltransferase (menaquinone 7)
   S-Adenosyl-homocysteine + H+ + Menaquinone 7 → S-Adenosyl-L-methionine + 2dmmq7  (cytosol)

257. S-adenosylmethione:2-demethylmenaquinone methyltransferase
   S-Adenosyl-L-methionine + 2-Demethylmenaquinone 8 → S-Adenosyl-homocysteine + H+ + Menaquinone 8  (cytosol)

258. L-Lactate dehydrogenase (menaquinone), EC 1.1.2.3
   L-Lactate + Menaquinone 8 → Pyruvate + Menaquinol 8  (cytosol)
   Genes: 1585_._11_._peg_._44 or 1585_._11_._peg_._74

259. 1,4-dihydroxy-2-naphthoate octaprenyltransferase
   NADH + CO2 + PPi + H+ + 2dmmq7 → NAD + 1-4-Dihydroxy-2-naphthoate + all-trans-Heptaprenyl diphosphate  (cytosol)

260. biotin-carboxyl-carrier-protein:carbon-dioxide ligase (ADP-forming), EC 6.3.4.14
   ATP + H2CO3 + Holo-[carboxylase] ⇌ ADP + Phosphate + H+ + Carboxybiotin-carboxyl-carrier protein  (cytosol)
   Genes: 1585_._11_._peg_._1359 and 1585_._11_._peg_._1361

261. Acetyl-CoA:carbon-dioxide ligase (ADP-forming), EC 6.4.1.2
   Acetyl-CoA + Carboxybiotin-carboxyl-carrier protein → Malonyl-CoA + Holo-[carboxylase]  (cytosol)
   Genes: 1585_._11_._peg_._1362 and 1585_._11_._peg_._1363